AGORA2 Enterococcus faecalis B1005: Glutamate metabolism
Organism: Enterococcus faecalis B1005
6 reactions and 6 genes.

- D-Glutamate <-> L-glutamate in the cytosol. glutamate racemase (EC 5.1.1.3), encoded by 1157378.3.1215.peg.
- 2-Oxoglutarate + L-alanine <-> L-glutamate + Pyruvate in the cytosol. L-Alanine Transaminase (EC 2.6.1.2), encoded by 1157378.3.1399.peg.
- ATP + L-glutamate + Ammonium -> ADP + L-glutamine + H+ + phosphate in the cytosol. Glutamine Synthetase (EC 6.3.1.2), encoded by 1157378.3.2204_18.peg.
- 2 L-glutamate + NADP+ <-> 2-Oxoglutarate + L-glutamine + H+ + NADPH in the cytosol. L-Glutamate:NADP+ oxidoreductase (transaminating) (EC 1.4.1.13), encoded by (SMW_RS15555 or SMW_RS15455) and unknown gene.
- 2-Oxoglutarate + L-glutamine + H+ + NADH -> 2 L-glutamate + NAD+ in the cytosol. glutamate synthase (NADH2) (EC 1.4.1.13), encoded by 1157378.3.2493_2.peg.
- 1-Pyrroline-5-carboxylate + 2 H2O + NAD+ -> L-glutamate + H+ + NADH in the cytosol. 1-pyrroline-5-carboxylate dehydrogenase (EC 1.5.1.12), no gene assigned.

Genes: 1157378.3.1399.peg, 1157378.3.2204_18.peg, SMW_RS15555, SMW_RS15455, 1157378.3.1215.peg, 1157378.3.2493_2.peg